Amino sugar and nucleotide sugar metabolism in Legionella pneumophila 2300/99 Alcoy
Subsystem of 423212.4 (emmamglass/PATHGENN), a genome-scale metabolic model of Legionella pneumophila 2300/99 Alcoy. It holds 18 reactions and 21 genes.
The model file names no subsystems; reactions are grouped by the subsystem or pathway that their identifiers have in BiGG, VMH, KEGG or MetaCyc, so a group may be only a fragment of its pathway.
The model names genes by KEGG entries, such as lpa:lpa_01849. These are probably homologs, not this organism's own genes.

1. chitobiose N-acetylglucosaminohydrolase (rxn15005_c), EC 3.2.1.52
   Chitobiose + H2O ⇌ 2 N-Acetyl-beta-D-glucosamine  (cytosol)
   Genes: lpa:lpa_01849 or lpc:LPC_2408 or pth:PTH_2281

2. CDP-4-dehydro-3,6-dideoxy-D-glucose:NAD+ 3-oxydoreductase (rxn02432_c), EC 1.17.1.1
   CDP-4-dehydro-3,6-dideoxy-D-glucose + H2O + NAD ⇌ CDP-4-dehydro-6-deoxy-D-glucose + NADH + H+  (cytosol)
   Genes: yma:DA391_20625 or age:AA314_09680 or lph:LPV_3306

3. CDP-4-dehydro-3,6-dideoxy-D-glucose:NADP+ 3-oxydoreductase (rxn02433_c), EC 1.17.1.1
   H2O + NADP + CDP-4-dehydro-3,6-dideoxy-D-glucose ⇌ NADPH + H+ + CDP-4-dehydro-6-deoxy-D-glucose  (cytosol)
   Genes: yma:DA391_20625 or age:AA314_09680 or lph:LPV_3306

4. Phosphoglucosamine Mutase (rxn32450_c), EC 5.4.2.10
   D-Glucosamine phosphate ⇌ D-Glucosamine1-phosphate  (cytosol)
   Genes: lpc:LPC_3080

5. Glucosamine-1-Phosphate N-Acetyltransferase (rxn30020_c), EC 2.3.1.157
   Acetyl-CoA + D-Glucosamine1-phosphate → CoA + H+ + N-Acetyl-D-glucosamine1-phosphate  (cytosol)
   Genes: lpc:LPC_3161

6. Udp-N-Acetylglucosamine Diphosphorylase (rxn30068_c), EC 2.7.7.23
   N-Acetyl-D-glucosamine1-phosphate + UTP ⇌ PPi + UDP-N-acetylglucosamine  (cytosol)
   Genes: lpc:LPC_3161

7. UDP-N-acetyl-D-glucosamine 2-epimerase (rxn00297_c), EC 5.1.3.14
   UDP-N-acetylglucosamine ⇌ UDP-N-acetyl-D-mannosamine  (cytosol)
   Genes: lpil:LIP_2377

8. Phosphoenolpyruvate:Udp-N-Acetyl-D-Glucosamine 1-Carboxyvinyl-Transferase (rxn00461_c), EC 2.5.1.7
   UDP-N-acetylglucosamine + Phosphoenolpyruvate → UDP-N-acetylglucosamine enolpyruvate + Phosphate  (cytosol)
   Genes: bcv:Bcav_3260 or lpc:LPC_2726 or lpc:LPC_2448 or bgg:CFK41_07915

9. UDP-N-acetylmuramate:NADP+ oxidoreductase (rxn02285_c), EC 1.1.1.158, 1.3.1.98
   NADP + UDP-MurNAc ⇌ NADPH + H+ + UDP-N-acetylglucosamine enolpyruvate  (cytosol)
   Genes: lpa:lpa_03823

10. UDP-N-acetylmuramate:NADP+ oxidoreductase (rxn02284_c), EC 1.1.1.158, 1.3.1.98
   UDP-MurNAc + NAD ⇌ NADH + H+ + UDP-N-acetylglucosamine enolpyruvate  (cytosol)
   Genes: lpa:lpa_03823

11. Udp-N-Acetylglucosamine Hydro-Lyase (Inverting; Udp-2-Acetamido-2,6-Dideoxy-Beta-L-Arabino-Hexos-4-Ulose-Forming) (rxn16543_c), EC 4.2.1.115
   UDP-N-acetylglucosamine → UDP-2-acetamido-2,6-dideoxy-beta-L-arabino-4-hexulose + H2O  (cytosol)
   Genes: hmu:Hmuk_1471

12. phosphoenolpyruvate:2,4-bis(acetylamino)-2,4,6-trideoxy-beta-L-altropyranose transferase (phosphate-hydrolysing, 2,7-acetylamino-transfering, 2-carboxy-2-oxoethyl-forming) (rxn16682_c), EC 2.5.1.97
   2,4-Bis(acetamido)-2,4,6-trideoxy-beta-L-altropyranose + H2O + Phosphoenolpyruvate → 5,7-Bis(acetylamino)-3,5,7,9-tetradeoxy-L-glycero-alpha-L-manno-2-nonulopyranosonic acid + Phosphate  (cytosol)
   Genes: cste:H3L98_05395

13. CTP:pseudaminate cytidylyltransferase (rxn16684_c), EC 2.7.7.81
   CTP + 5,7-Bis(acetylamino)-3,5,7,9-tetradeoxy-L-glycero-alpha-L-manno-2-nonulopyranosonic acid → CMP-5,7-diacetamido-3,5,7,9-tetradeoxy-L-glycero-alpha-L-manno-non-2-ulopyranosonate + PPi + H+  (cytosol)
   Genes: bhl:Bache_1940

14. Udp-4-Deoxy-4-Formamido-L-Arabinose:Undecaprenyl-Phosphate 4-Deoxy-4-Formamido-L-Arabinosyltransferase (rxn07476_c), EC 2.4.2.-, 2.7.8.30
   UDP-L-Ara4FN + H+ + Undecaprenylphosphate ⇌ Undecaprenyl phosphate alpha-L-Ara4FN + UDP  (cytosol)
   Genes: mfun:GXM21_11515

15. rxn07474 (rxn07474_c), EC 2.6.1.87, 2.6.1.92
   UDP-L-Ara4O + L-Glutamate ⇌ UDP-L-Ara4N + 2-Oxoglutarate  (cytosol)
   Genes: ccel:CCDG5_0718

16. acetyl-CoA:UDP-4-amino-4,6-dideoxy-N-acetyl-beta-L-altrosamine 4-N-acetyltransferase (rxn16683_c), EC 2.3.1.-, 2.3.1.202
   UDP-2-acetamido-4-amino-2,4,6-trideoxy-beta-L-altrose + Acetyl-CoA → UDP-2,4-bis(acetamido)-2,4,6-trideoxy-beta-L-altropyranose + CoA + H+  (cytosol)
   Genes: camy:CSUIS_1216

17. phosphoenolpyruvate:N-acetyl-D-mannosamine C-(1-carboxyvinyl)transferase (phosphate-hydrolysing, 2-carboxy-2-oxoethyl-forming) (rxn15255_c), EC 2.5.1.56
   N-Acetyl-D-mannosamine + H2O + Phosphoenolpyruvate → 5-acetamido-3,5-dideoxy-D-glycero-beta-D-galacto-non-2-ulopyranosonate + Phosphate  (cytosol)
   Genes: ssut:TL13_1188

18. Phosphoenolpyruvate:N-Acetyl-D-Mannosamine-6-Phosphate C-(1-Carboxyvinyl)Transferase (Phosphate-Hydrolysing, 2-Carboxy-2-Oxoethyl-Forming) (rxn03064_c), EC 2.5.1.56, 2.5.1.57
   N-Acetylmannosamine 6-phosphate + H2O + Phosphoenolpyruvate → N-Acetylneuraminate 9-phosphate + Phosphate  (cytosol)
   Genes: ssut:TL13_1188

Genes: lpa:lpa_01849, lpc:LPC_2408, pth:PTH_2281, lpil:LIP_2377, yma:DA391_20625, age:AA314_09680, lph:LPV_3306, lpc:LPC_3080, cste:H3L98_05395, bhl:Bache_1940, bcv:Bcav_3260, lpc:LPC_2726, lpc:LPC_2448, bgg:CFK41_07915, mfun:GXM21_11515, hmu:Hmuk_1471, ccel:CCDG5_0718, camy:CSUIS_1216, lpa:lpa_03823, lpc:LPC_3161, ssut:TL13_1188